AGORA2 Bacillus cereus BAG2O 2: ROS detoxification
Organism: Bacillus cereus BAG2O 2
3 reactions and 18 genes.

1. Superoxide Dismutase, EC 1.15.1.1
   2 proton + 2 superoxide → Hydrogen peroxide + O2  (cytosol)
   Genes: (ICQ_RS20245 or ICQ_RS25945) or ICQ_RS06530 or ICQ_RS23305

2. hydrogen peroxide reductase (thioredoxin), EC 1.11.1.7
   Hydrogen peroxide + Reduced thioredoxin → 2 Water + Oxidized thioredoxin  (cytosol)
   Genes: WP_000841321.1 or ICQ_RS10070 or ICQ_RS06125 or ICQ_RS21375 or ICQ_RS23700 or WP_000634894.1 or WP_001053277.1 or ICQ_RS03220 or ICQ_RS01555

3. Hydrogen-Peroxide:Hydrogen-Peroxide Oxidoreductase Ec:1.11.1.6
   2 Hydrogen peroxide → 2 Water + O2  (cytosol)
   Genes: (ICQ_RS04945 or WP_001003627.1 or ICQ_RS26955 or WP_001069169.1 or ICQ_RS14050) or (WP_001069169.1 or ICQ_RS26955 or WP_001003627.1 or ICQ_RS04945 or ICQ_RS14050)